Cardiolipin Biosynthesis CL(22:5(7Z,10Z,13Z,16Z,19Z)/18:0/16:0/18:1(9Z)) (SMP0695694)

Organism: Rattus norvegicus
Category: Metabolite Pathway / Metabolic
Propagated by homology from SMP0239064

Description
Cardiolipin (CL) is an important component of the inner mitochondrial membrane where it constitutes about 20% of the total lipid composition. It is essential for the optimal function of numerous enzymes that are involved in mitochondrial energy metabolism (Wikipedia). Cardiolipin biosynthesis occurs mainly in the mitochondria, but there also exists an alternative synthesis route for CDP-diacylglycerol that takes place in the endoplasmic reticulum. This second route may supplement this pathway. All membrane-localized enzymes are coloured dark green in the image. First, dihydroxyacetone phosphate (or glycerone phosphate) from glycolysis is used by the cytosolic enzyme glycerol-3-phosphate dehydrogenase [NAD(+)] to synthesize sn-glycerol 3-phosphate. Second, the mitochondrial outer membrane enzyme glycerol-3-phosphate acyltransferase esterifies an acyl-group to the sn-1 position of sn-glycerol 3-phosphate to form 1-acyl-sn-glycerol 3-phosphate (lysophosphatidic acid or LPA). Third, the enzyme 1-acyl-sn-glycerol-3-phosphate acyltransferase converts LPA into phosphatidic acid (PA or 1,2-diacyl-sn-glycerol 3-phosphate) by esterifying an acyl-group to the sn-2 position of the glycerol backbone. PA is then transferred to the inner mitochondrial membrane to continue cardiolipin synthesis. Fourth, magnesium-dependent phosphatidate cytidylyltransferase catalyzes the conversion of PA into CDP-diacylglycerol. Fifth, CDP-diacylglycerol--glycerol-3-phosphate 3-phosphatidyltransferase synthesizes phosphatidylglycerophosphate (PGP). Sixth, phosphatidylglycerophosphatase and protein-tyrosine phosphatase dephosphorylates PGP to form phosphatidylglycerol (PG). Last, cardiolipin synthase catalyzes the synthesis of cardiolipin by transferring a phosphatidyl group from a second CDP-diacylglycerol to PG. It requires a divalent metal cation cofactor.

References
PMID 15057822, PMID 22673903, PMID 15489334, PMID 15632090